A KEGG organism pathway
Organism: Xanthomonas sp. CFBP 8445 (Prokaryotes > Bacteria > other Gammaproteobacteria > Xanthomonas)
Genes are placed on KEGG's reference pathway by orthology. The organism may not use every step.
Only part of this genome's gene assignments is listed here.

Reactions
  dTDP-glucose => dTDP-4-oxo-6-deoxy-D-glucose. dTDP-glucose <=> dTDP-4-oxo-6-deoxy-D-glucose + H2O (R06513, EC 4.2.1.46). Catalysed by dTDP-glucose 4,6-dehydratase: rfbB (NUG21_17595).

This pathway is Acarbose and validamycin biosynthesis - Xanthomonas sp. CFBP 8445.
KEGG pathway xab00525
Class: Metabolism > Biosynthesis of other secondary metabolites
